Pyruvate metabolism in Escherichia coli (genome 562.28411)
Subsystem of BiGGr 562_28411, a genome-scale metabolic model of Escherichia coli (genome 562.28411). It holds 9 reactions and 34 genes.
The model file names no subsystems; reactions are grouped by the subsystem or pathway that their identifiers have in BiGG, VMH, KEGG or MetaCyc, so a group may be only a fragment of its pathway.

reaction | equation | compartment | EC | gene rule | PMID
acetate kinase | acetate + ATP(4-) ⇌ acetyl phosphate(2-) + ADP(3-) | cytosol | 2.7.2.1, 2.7.2.15 | EKDJFMME_02303 or EKDJFMME_01854 or EKDJFMME_03112 | -
phosphotransacetylase | acetyl-CoA(4-) + hydrogenphosphate ⇌ acetyl phosphate(2-) + coenzyme A(4-) | cytosol | 2.3.1.8 | EKDJFMME_02304 or EKDJFMME_02466 | -
acetaldehyde dehydrogenase (acetylating) | acetaldehyde + coenzyme A(4-) + NAD(1-) ⇌ acetyl-CoA(4-) + hydron + NADH(2-) | cytosol | 1.2.1.10 | EKDJFMME_00351 or EKDJFMME_01239 | -
alcohol dehydrogenase (ethanol) | ethanol + NAD(1-) ⇌ acetaldehyde + hydron + NADH(2-) | cytosol | 1.1.1.1, 1.1.1.71 | EKDJFMME_01239 or EKDJFMME_01481 | -
oxaloacetate decarboxylase | hydron + oxaloacetate(2-) → carbon dioxide + pyruvate | cytosol | 1.1.1.38, 1.1.1.40, 4.1.1.3 | EKDJFMME_01855 | -
pyruvate formate lyase | coenzyme A(4-) + pyruvate → acetyl-CoA(4-) + formate | cytosol | 2.3.1.54 | (EKDJFMME_00901 and EKDJFMME_00902) or (EKDJFMME_00901 and EKDJFMME_03111) or (EKDJFMME_03953 and EKDJFMME_03954) or (EKDJFMME_00901 and EKDJFMME_00902 and EKDJFMME_02590) | -
Formate-hydrogen lyase | formate + hydron → carbon dioxide + dihydrogen | cytosol | - | (EKDJFMME_04087 and EKDJFMME_02499 and EKDJFMME_02497 and EKDJFMME_02495 and EKDJFMME_02492 and EKDJFMME_02493 and EKDJFMME_02496 and EKDJFMME_02500 and EKDJFMME_02498 and EKDJFMME_02494 and EKDJFMME_02491) or (EKDJFMME_04087 and EKDJFMME_02726 and EKDJFMME_02727 and EKDJFMME_02728 and EKDJFMME_02724 and EKDJFMME_02725 and EKDJFMME_02723) | - Closed in the default model.
D-lactate dehydrogenase | (R)-lactate + NAD(1-) ⇌ hydron + NADH(2-) + pyruvate | cytosol | 1.1.1.28 | EKDJFMME_01382 | -
acetyl-CoA synthetase | acetate + ATP(4-) + coenzyme A(4-) → acetyl-CoA(4-) + adenosine 5'-monophosphate(2-) + diphosphate(3-) | cytosol | 6.2.1.1 | EKDJFMME_04076 | -

Genes: EKDJFMME_00351, EKDJFMME_01239, EKDJFMME_04076, EKDJFMME_00901, EKDJFMME_00902, EKDJFMME_03111, EKDJFMME_03953, EKDJFMME_03954, EKDJFMME_02590, EKDJFMME_02304, EKDJFMME_02466, EKDJFMME_02303, EKDJFMME_01854, EKDJFMME_03112, EKDJFMME_01481, EKDJFMME_01855, EKDJFMME_04087, EKDJFMME_02499, EKDJFMME_02497, EKDJFMME_02495, EKDJFMME_02492, EKDJFMME_02493, EKDJFMME_02496, EKDJFMME_02500, EKDJFMME_02498, EKDJFMME_02494, EKDJFMME_02491, EKDJFMME_02726, EKDJFMME_02727, EKDJFMME_02728, EKDJFMME_02724, EKDJFMME_02725, EKDJFMME_02723, EKDJFMME_01382